# Cardiolipin Biosynthesis CL(16:1(9Z)/18:2(9Z,12Z)/18:1(9Z)/22:5(7Z,10Z,13Z,16Z,19Z)) (SMP0210282)

Organism: Homo sapiens
Category: Metabolite Pathway / Metabolic

## Reactions among these elements
1. Dihydroxyacetone phosphate + NADH => Glycerol 3-phosphate + NAD; catalysed by Glycerol-3-phosphate dehydrogenase [NAD(+)], cytoplasmic (GPD1)
2. LysoPA(16:1(9Z)/0:0) + Linoleoyl-CoA => PA(16:1(9Z)/18:2(9Z,12Z)) + Coenzyme A; catalysed by 1-Acyl-sn-glycerol-3-phosphate acyltransferase epsilon (AGPAT5)
3. Cytidine triphosphate + PA(16:1(9Z)/18:2(9Z,12Z)) => Pyrophosphate + CDP-DG(16:1(9Z)/18:2(9Z,12Z)); catalysed by Phosphatidate cytidylyltransferase 2 (CDS2)
4. CDP-DG(16:1(9Z)/18:2(9Z,12Z)) + Glycerol 3-phosphate => PGP(16:1(9Z)/18:2(9Z,12Z)) + Cytidine monophosphate; catalysed by CDP-diacylglycerol--glycerol-3-phosphate 3-phosphatidyltransferase, mitochondrial (PGS1)

## Proteins
Glycerol-3-phosphate dehydrogenase [NAD(+)], cytoplasmic (GPD1, P21695); 1-Acyl-sn-glycerol-3-phosphate acyltransferase epsilon (AGPAT5, Q9NUQ2); Phosphatidate cytidylyltransferase 2 (CDS2, O95674); CDP-diacylglycerol--glycerol-3-phosphate 3-phosphatidyltransferase, mitochondrial (PGS1, Q32NB8); Phosphatidylglycerophosphatase and protein-tyrosine phosphatase 1 (PTPMT1, Q8WUK0); Cardiolipin synthase (CRLS1, Q9UJA2); Glycerol-3-phosphate acyltransferase

## Genes in the diagram
GPAM

## Metabolites
CDP-DG(16:1(9Z)/18:2(9Z,12Z)); CDP-DG(18:1(9Z)/22:5(7Z,10Z,13Z,16Z,19Z)); Coenzyme A; Cytidine monophosphate; Cytidine triphosphate; Dihydroxyacetone phosphate; Glycerol 3-phosphate; Hydrogen Ion; Linoleoyl-CoA; LysoPA(16:1(9Z)/0:0); NAD; NADH; PA(16:1(9Z)/18:2(9Z,12Z)); PG(16:0/16:0); PGP(16:1(9Z)/18:2(9Z,12Z)); Phosphate; Pyrophosphate; Water

## Description
Cardiolipin (CL) is an important component of the inner mitochondrial membrane where it constitutes about 20% of the total lipid composition. It is essential for the optimal function of numerous enzymes that are involved in mitochondrial energy metabolism (Wikipedia). Cardiolipin biosynthesis occurs mainly in the mitochondria, but there also exists an alternative synthesis route for CDP-diacylglycerol that takes place in the endoplasmic reticulum. This second route may supplement this pathway. All membrane-localized enzymes are coloured dark green in the image. First, dihydroxyacetone phosphate (or glycerone phosphate) from glycolysis is used by the cytosolic enzyme glycerol-3-phosphate dehydrogenase [NAD(+)] to synthesize sn-glycerol 3-phosphate. Second, the mitochondrial outer membrane enzyme glycerol-3-phosphate acyltransferase esterifies an acyl-group to the sn-1 position of sn-glycerol 3-phosphate to form 1-acyl-sn-glycerol 3-phosphate (lysophosphatidic acid or LPA). Third, the enzyme 1-acyl-sn-glycerol-3-phosphate acyltransferase converts LPA into phosphatidic acid (PA or 1,2-diacyl-sn-glycerol 3-phosphate) by esterifying an acyl-group to the sn-2 position of the glycerol backbone. PA is then transferred to the inner mitochondrial membrane to continue cardiolipin synthesis. Fourth, magnesium-dependent phosphatidate cytidylyltransferase catalyzes the conversion of PA into CDP-diacylglycerol. Fifth, CDP-diacylglycerol--glycerol-3-phosphate 3-phosphatidyltransferase synthesizes phosphatidylglycerophosphate (PGP). Sixth, phosphatidylglycerophosphatase and protein-tyrosine phosphatase dephosphorylates PGP to form phosphatidylglycerol (PG). Last, cardiolipin synthase catalyzes the synthesis of cardiolipin by transferring a phosphatidyl group from a second CDP-diacylglycerol to PG. It requires a divalent metal cation cofactor.

## References
PMID 16678169, PMID 21173190, PMID 22409430, PMID 18238778, PMID 24549054, PMID 7772607, PMID 14702039, PMID 17974005